# Cardiolipin Biosynthesis CL(18:4(6Z,9Z,12Z,15Z)/18:4(6Z,9Z,12Z,15Z)/20:3(11Z,14Z,17Z)/14:0) (SMP0660718)

Organism: Rattus norvegicus
Category: Metabolite Pathway / Metabolic

## Summary
Cardiolipin (CL) is an important component of the inner mitochondrial membrane where it constitutes about 20% of the total lipid composition. It is essential for the optimal function of numerous enzymes that are involved in mitochondrial energy metabolism (Wikipedia). Cardiolipin biosynthesis occurs mainly in the mitochondria, but there also exists an alternative synthesis route for CDP-diacylglycerol that takes place in the endoplasmic reticulum. This second route may supplement this pathway. All membrane-localized enzymes are coloured dark green in the image. First, dihydroxyacetone phosphate (or glycerone phosphate) from glycolysis is used by the cytosolic enzyme glycerol-3-phosphate dehydrogenase [NAD(+)] to synthesize sn-glycerol 3-phosphate. Second, the mitochondrial outer membrane enzyme glycerol-3-phosphate acyltransferase esterifies an acyl-group to the sn-1 position of sn-glycerol 3-phosphate to form 1-acyl-sn-glycerol 3-phosphate (lysophosphatidic acid or LPA). Third, the enzyme 1-acyl-sn-glycerol-3-phosphate acyltransferase converts LPA into phosphatidic acid (PA or 1,2-diacyl-sn-glycerol 3-phosphate) by esterifying an acyl-group to the sn-2 position of the glycerol backbone. PA is then transferred to the inner mitochondrial membrane to continue cardiolipin synthesis. Fourth, magnesium-dependent phosphatidate cytidylyltransferase catalyzes the conversion of PA into CDP-diacylglycerol. Fifth, CDP-diacylglycerol--glycerol-3-phosphate 3-phosphatidyltransferase synthesizes phosphatidylglycerophosphate (PGP). Sixth, phosphatidylglycerophosphatase and protein-tyrosine phosphatase dephosphorylates PGP to form phosphatidylglycerol (PG). Last, cardiolipin synthase catalyzes the synthesis of cardiolipin by transferring a phosphatidyl group from a second CDP-diacylglycerol to PG. It requires a divalent metal cation cofactor.

## References
PMID 15057822, PMID 22673903, PMID 15489334, PMID 15632090